One subsystem of Path2Models BMID000000140834, a genome-scale metabolic model of Synechococcus sp. (strain ATCC 27264 / PCC 7002 / PR-6): 14 reactions and 9 genes.
The model assigns no subsystems; reactions are grouped by the KEGG pathway of their KEGG reaction, so a group may be only a fragment of its pathway. Arrows are two-way because the pipeline did not curate directions.

1. Biotinyl-5'-AMP:apo-[carboxylase] ligase (AMP-forming), EC 6.3.4.10, 6.3.4.11, 6.3.4.15, 6.3.4.9
   H(+) + AMP + Holo-[carboxylase] <=> biotinyl-5'-AMP + Apo-[carboxylase]  (intracellular)
   Genes: SYNPCC7002_A0084

2. biotin:CoA ligase (AMP-forming), EC 6.2.1.11, 6.3.4.10, 6.3.4.11, 6.3.4.15, 6.3.4.9
   H(+) + ATP + biotin <=> diphosphate(3-) + biotinyl-5'-AMP  (intracellular)
   Genes: SYNPCC7002_A0084

3. dethiobiotin:sulfur sulfurtransferase, EC 2.8.1.6
   2 H(+) + dethiobiotin(1-) + 2 S-adenosyl-L-methionine + 2 e(-) + a sulfur acceptor <=> biotin + 2 5'-deoxyadenosine + 2 L-methionine zwitterion  (intracellular)
   Genes: SYNPCC7002_A0309

4. 7,8-Diaminononanoate:carbon-dioxide cyclo-ligase, EC 6.3.3.3
   3 H(+) + dethiobiotin(1-) + ADP + phosphate <=> 7,8-diaminononanoate cation + CO(2) + ATP  (intracellular)
   Genes: SYNPCC7002_A2727

5. 6-Carboxyhexanoyl-CoA:L-alanine C-carboxyhexanoyltransferase (decarboxylating), EC 2.3.1.47
   H(+) + L-alanine zwitterion + pimeloyl-CoA(5-) <=> 8-amino-7-oxononanoic acid zwitterion + CoA + CO(2)  (intracellular)
   Genes: SYNPCC7002_A1281

6. RXN-11484.c, EC 2.3.1.47
   8-amino-7-oxononanoic acid zwitterion + CO(2) + holo-[acyl-carrier protein] <=> Pimelyl-[acyl-carrier protein] + L-alanine zwitterion  (intracellular)
   Genes: SYNPCC7002_A1281

7. glutaryl-[acp]-methyl-ester:malonyl-[acyl-carrier protein] C-acyltransferase (decarboxylating), EC 2.3.1.179, 2.3.1.41
   CO(2) + holo-[acyl-carrier protein] + 3-Ketopimeloyl-[acp] methyl ester <=> carboxyacetyl-[acyl-carrier protein] + Glutaryl-[acp] methyl ester  (intracellular)
   Genes: SYNPCC7002_A1002 or SYNPCC7002_A1023

8. glutaryl-[acp]-methyl-ester:NADP+ oxidoreductase, EC 1.3.1.10
   H(+) + NADPH + Enoylglutaryl-[acp] methyl ester <=> NADP(+) + Glutaryl-[acp] methyl ester  (intracellular)
   Genes: SYNPCC7002_A1676

9. 3-hydroxyglutaryl-[acp]-methyl-ester:NADP+ oxidoreductase, EC 1.1.1.100
   H(+) + NADPH + 3-Ketoglutaryl-[acp] methyl ester <=> NADP(+) + 3-Hydroxyglutaryl-[acp] methyl ester  (intracellular)
   Genes: SYNPCC7002_A2367

10. 3-hydroxyglutaryl-[acp]-methyl-ester hydro-lyase, EC 4.2.1.59
   H2O + Enoylglutaryl-[acp] methyl ester <=> 3-Hydroxyglutaryl-[acp] methyl ester  (intracellular)
   Genes: SYNPCC7002_A0070

11. 3-hydroxypimeloyl-[acp]-methyl-ester:NADP+ oxidoreductase, EC 1.1.1.100
   H(+) + NADPH + 3-Ketopimeloyl-[acp] methyl ester <=> NADP(+) + 3-Hydroxypimeloyl-[acp] methyl ester  (intracellular)
   Genes: SYNPCC7002_A2367

12. 3-hydroxypimeloyl-[acp]-methyl-ester hydro-lyase, EC 4.2.1.59
   H2O + Enoylpimeloyl-[acp] methyl ester <=> 3-Hydroxypimeloyl-[acp] methyl ester  (intracellular)
   Genes: SYNPCC7002_A0070

13. pimelyl-[acyl-carrier protein]-methyl-ester:NADP+ oxidoreductase, EC 1.3.1.10
   H(+) + NADPH + Enoylpimeloyl-[acp] methyl ester <=> Pimelyl-[acyl-carrier protein] methyl ester + NADP(+)  (intracellular)
   Genes: SYNPCC7002_A1676

14. malonyl-[acyl-carrier protein]-methyl-ester:malonyl-[acyl-carrier protein] C-acyltransferase, EC 2.3.1.179, 2.3.1.41
   CO(2) + holo-[acyl-carrier protein] + 3-Ketoglutaryl-[acp] methyl ester <=> carboxyacetyl-[acyl-carrier protein] + Malonyl-[acp] methyl ester  (intracellular)
   Genes: SYNPCC7002_A1002 or SYNPCC7002_A1023

Genes: SYNPCC7002_A0084, SYNPCC7002_A0309, SYNPCC7002_A2727, SYNPCC7002_A1281, SYNPCC7002_A2367, SYNPCC7002_A0070, SYNPCC7002_A1676, SYNPCC7002_A1002, SYNPCC7002_A1023

Subsystem: Biotin metabolism